One subsystem of filtered-Reactions.tbl (DriesClose/Validation-PaRMMoSaHN), a genome-scale metabolic model of an organism or community that the file does not name: 4 reactions and 1 gene.

reaction | equation | compartment | EC | gene rule | PMID
rxn03391 | S-Adenosyl-L-methionine + 2-Hexaprenyl-6-methoxy-1,4-benzoquinone -> H+ + S-Adenosyl-homocysteine + 2-Hexaprenyl-3-methyl-6-methoxy-1,4-benzoquinone | cytosol | 2.1.1.201 | EABAIN_09005 | -
rxn03397_c0 | S-Adenosyl-L-methionine + 2-Octaprenyl-6-methoxy-1,4-benzoquinone -> H+ + S-Adenosyl-homocysteine + 2-Octaprenyl-3-methyl-6-methoxy-1,4-benzoquinone | cytosol | 2.1.1.201 | EABAIN_09005 | -
2-Octaprenyl-6-methoxy-benzoquinol methylase | S-Adenosyl-L-methionine + 2-Octaprenyl-6-methoxy-1,4-benzoquinol -> H+ + S-Adenosyl-homocysteine + 2-Octaprenyl3-methyl-6-methoxy- 1,4-benzoquinol | cytosol | 2.1.1.201 | EABAIN_09005 | -
R08774 | S-Adenosyl-L-methionine + 2-Polyprenyl-6-methoxy-1,4-benzoquinone -> H+ + S-Adenosyl-homocysteine + 2-Polyprenyl-3-methyl-6-methoxy-1,4-benzoquinone | cytosol | 2.1.1.201 | EABAIN_09005 | -

Subsystem: ubiquinol-10 biosynthesis (prokaryotic)